The Consensus Genome-Scale Metabolic Model of Yeast (uditakankananonononono/weird-11-ai-evolved-biofactories): Transport [erm, vm]
Organism: Saccharomyces cerevisiae S288C
40 reactions.

- phosphatidate (1-16:0, 2-16:1) [endoplasmic reticulum membrane] <=> phosphatidate (1-16:0, 2-16:1) [vacuolar membrane]. phosphatidate (1-16:0, 2-16:1) transport, ER membrane-vacuolar membrane, no gene assigned.
- phosphatidate (1-16:1, 2-16:1) [endoplasmic reticulum membrane] <=> phosphatidate (1-16:1, 2-16:1) [vacuolar membrane]. phosphatidate (1-16:1, 2-16:1) transport, ER membrane-vacuolar membrane, no gene assigned.
- phosphatidate (1-18:0, 2-16:1) [endoplasmic reticulum membrane] <=> phosphatidate (1-18:0, 2-16:1) [vacuolar membrane]. phosphatidate (1-18:0, 2-16:1) transport, ER membrane-vacuolar membrane, no gene assigned.
- phosphatidate (1-18:1, 2-16:1) [endoplasmic reticulum membrane] <=> phosphatidate (1-18:1, 2-16:1) [vacuolar membrane]. phosphatidate (1-18:1, 2-16:1) transport, ER membrane-vacuolar membrane, no gene assigned.
- phosphatidate (1-16:0, 2-18:1) [endoplasmic reticulum membrane] <=> phosphatidate (1-16:0, 2-18:1) [vacuolar membrane]. phosphatidate (1-16:0, 2-18:1) transport, ER membrane-vacuolar membrane, no gene assigned.
- phosphatidate (1-16:1, 2-18:1) [endoplasmic reticulum membrane] <=> phosphatidate (1-16:1, 2-18:1) [vacuolar membrane]. phosphatidate (1-16:1, 2-18:1) transport, ER membrane-vacuolar membrane, no gene assigned.
- phosphatidate (1-18:0, 2-18:1) [endoplasmic reticulum membrane] <=> phosphatidate (1-18:0, 2-18:1) [vacuolar membrane]. phosphatidate (1-18:0, 2-18:1) transport, ER membrane-vacuolar membrane, no gene assigned.
- phosphatidate (1-18:1, 2-18:1) [endoplasmic reticulum membrane] <=> phosphatidate (1-18:1, 2-18:1) [vacuolar membrane]. phosphatidate (1-18:1, 2-18:1) transport, ER membrane-vacuolar membrane, no gene assigned.
- 1-phosphatidyl-1D-myo-inositol (1-16:0, 2-16:1) [endoplasmic reticulum membrane] <=> 1-phosphatidyl-1D-myo-inositol (1-16:0, 2-16:1) [vacuolar membrane]. 1-phosphatidyl-1D-myo-inositol (1-16:0, 2-16:1) transport, ER membrane-vacuolar membrane, no gene assigned.
- 1-phosphatidyl-1D-myo-inositol (1-16:1, 2-16:1) [endoplasmic reticulum membrane] <=> 1-phosphatidyl-1D-myo-inositol (1-16:1, 2-16:1) [vacuolar membrane]. 1-phosphatidyl-1D-myo-inositol (1-16:1, 2-16:1) transport, ER membrane-vacuolar membrane, no gene assigned.
- 1-phosphatidyl-1D-myo-inositol (1-18:0, 2-16:1) [endoplasmic reticulum membrane] <=> 1-phosphatidyl-1D-myo-inositol (1-18:0, 2-16:1) [vacuolar membrane]. 1-phosphatidyl-1D-myo-inositol (1-18:0, 2-16:1) transport, ER membrane-vacuolar membrane, no gene assigned.
- 1-phosphatidyl-1D-myo-inositol (1-18:1, 2-16:1) [endoplasmic reticulum membrane] <=> 1-phosphatidyl-1D-myo-inositol (1-18:1, 2-16:1) [vacuolar membrane]. 1-phosphatidyl-1D-myo-inositol (1-18:1, 2-16:1) transport, ER membrane-vacuolar membrane, no gene assigned.
- 1-phosphatidyl-1D-myo-inositol (1-16:0, 2-18:1) [endoplasmic reticulum membrane] <=> 1-phosphatidyl-1D-myo-inositol (1-16:0, 2-18:1) [vacuolar membrane]. 1-phosphatidyl-1D-myo-inositol (1-16:0, 2-18:1) transport, ER membrane-vacuolar membrane, no gene assigned.
- 1-phosphatidyl-1D-myo-inositol (1-16:1, 2-18:1) [endoplasmic reticulum membrane] <=> 1-phosphatidyl-1D-myo-inositol (1-16:1, 2-18:1) [vacuolar membrane]. 1-phosphatidyl-1D-myo-inositol (1-16:1, 2-18:1) transport, ER membrane-vacuolar membrane, no gene assigned.
- 1-phosphatidyl-1D-myo-inositol (1-18:0, 2-18:1) [endoplasmic reticulum membrane] <=> 1-phosphatidyl-1D-myo-inositol (1-18:0, 2-18:1) [vacuolar membrane]. 1-phosphatidyl-1D-myo-inositol (1-18:0, 2-18:1) transport, ER membrane-vacuolar membrane, no gene assigned.
- 1-phosphatidyl-1D-myo-inositol (1-18:1, 2-18:1) [endoplasmic reticulum membrane] <=> 1-phosphatidyl-1D-myo-inositol (1-18:1, 2-18:1) [vacuolar membrane]. 1-phosphatidyl-1D-myo-inositol (1-18:1, 2-18:1) transport, ER membrane-vacuolar membrane, no gene assigned.
- phosphatidyl-L-serine (1-16:0, 2-16:1) [endoplasmic reticulum membrane] <=> phosphatidyl-L-serine (1-16:0, 2-16:1) [vacuolar membrane]. phosphatidyl-L-serine (1-16:0, 2-16:1) transport, ER membrane-vacuolar membrane, no gene assigned.
- phosphatidyl-L-serine (1-16:1, 2-16:1) [endoplasmic reticulum membrane] <=> phosphatidyl-L-serine (1-16:1, 2-16:1) [vacuolar membrane]. phosphatidyl-L-serine (1-16:1, 2-16:1) transport, ER membrane-vacuolar membrane, no gene assigned.
- phosphatidyl-L-serine (1-18:0, 2-16:1) [endoplasmic reticulum membrane] <=> phosphatidyl-L-serine (1-18:0, 2-16:1) [vacuolar membrane]. phosphatidyl-L-serine (1-18:0, 2-16:1) transport, ER membrane-vacuolar membrane, no gene assigned.
- phosphatidyl-L-serine (1-18:1, 2-16:1) [endoplasmic reticulum membrane] <=> phosphatidyl-L-serine (1-18:1, 2-16:1) [vacuolar membrane]. phosphatidyl-L-serine (1-18:1, 2-16:1) transport, ER membrane-vacuolar membrane, no gene assigned.
- phosphatidyl-L-serine (1-16:0, 2-18:1) [endoplasmic reticulum membrane] <=> phosphatidyl-L-serine (1-16:0, 2-18:1) [vacuolar membrane]. phosphatidyl-L-serine (1-16:0, 2-18:1) transport, ER membrane-vacuolar membrane, no gene assigned.
- phosphatidyl-L-serine (1-16:1, 2-18:1) [endoplasmic reticulum membrane] <=> phosphatidyl-L-serine (1-16:1, 2-18:1) [vacuolar membrane]. phosphatidyl-L-serine (1-16:1, 2-18:1) transport, ER membrane-vacuolar membrane, no gene assigned.
- phosphatidyl-L-serine (1-18:0, 2-18:1) [endoplasmic reticulum membrane] <=> phosphatidyl-L-serine (1-18:0, 2-18:1) [vacuolar membrane]. phosphatidyl-L-serine (1-18:0, 2-18:1) transport, ER membrane-vacuolar membrane, no gene assigned.
- phosphatidyl-L-serine (1-18:1, 2-18:1) [endoplasmic reticulum membrane] <=> phosphatidyl-L-serine (1-18:1, 2-18:1) [vacuolar membrane]. phosphatidyl-L-serine (1-18:1, 2-18:1) transport, ER membrane-vacuolar membrane, no gene assigned.
- phosphatidylethanolamine (1-16:0, 2-16:1) [vacuolar membrane] <=> phosphatidylethanolamine (1-16:0, 2-16:1) [endoplasmic reticulum membrane]. phosphatidylethanolamine (1-16:0, 2-16:1) transport, vacuolar membrane-ER membrane, no gene assigned.
- phosphatidylethanolamine (1-16:1, 2-16:1) [vacuolar membrane] <=> phosphatidylethanolamine (1-16:1, 2-16:1) [endoplasmic reticulum membrane]. phosphatidylethanolamine (1-16:1, 2-16:1) transport, vacuolar membrane-ER membrane, no gene assigned.
- phosphatidylethanolamine (1-18:0, 2-16:1) [vacuolar membrane] <=> phosphatidylethanolamine (1-18:0, 2-16:1) [endoplasmic reticulum membrane]. phosphatidylethanolamine (1-18:0, 2-16:1) transport, vacuolar membrane-ER membrane, no gene assigned.
- phosphatidylethanolamine (1-18:1, 2-16:1) [vacuolar membrane] <=> phosphatidylethanolamine (1-18:1, 2-16:1) [endoplasmic reticulum membrane]. phosphatidylethanolamine (1-18:1, 2-16:1) transport, vacuolar membrane-ER membrane, no gene assigned.
- phosphatidylethanolamine (1-16:0, 2-18:1) [vacuolar membrane] <=> phosphatidylethanolamine (1-16:0, 2-18:1) [endoplasmic reticulum membrane]. phosphatidylethanolamine (1-16:0, 2-18:1) transport, vacuolar membrane-ER membrane, no gene assigned.
- phosphatidylethanolamine (1-16:1, 2-18:1) [vacuolar membrane] <=> phosphatidylethanolamine (1-16:1, 2-18:1) [endoplasmic reticulum membrane]. phosphatidylethanolamine (1-16:1, 2-18:1) transport, vacuolar membrane-ER membrane, no gene assigned.
- phosphatidylethanolamine (1-18:0, 2-18:1) [vacuolar membrane] <=> phosphatidylethanolamine (1-18:0, 2-18:1) [endoplasmic reticulum membrane]. phosphatidylethanolamine (1-18:0, 2-18:1) transport, vacuolar membrane-ER membrane, no gene assigned.
- phosphatidylethanolamine (1-18:1, 2-18:1) [vacuolar membrane] <=> phosphatidylethanolamine (1-18:1, 2-18:1) [endoplasmic reticulum membrane]. phosphatidylethanolamine (1-18:1, 2-18:1) transport, vacuolar membrane-ER membrane, no gene assigned.
- 1-phosphatidyl-1D-myo-inositol 3-phosphate (1-16:0, 2-16:1) [vacuolar membrane] <=> 1-phosphatidyl-1D-myo-inositol 3-phosphate (1-16:0, 2-16:1) [endoplasmic reticulum membrane]. 1-phosphatidyl-1D-myo-inositol 3-phosphate (1-16:0, 2-16:1) transport, vacuolar membrane-ER membrane, no gene assigned.
- 1-phosphatidyl-1D-myo-inositol 3-phosphate (1-16:1, 2-16:1) [vacuolar membrane] <=> 1-phosphatidyl-1D-myo-inositol 3-phosphate (1-16:1, 2-16:1) [endoplasmic reticulum membrane]. 1-phosphatidyl-1D-myo-inositol 3-phosphate (1-16:1, 2-16:1) transport, vacuolar membrane-ER membrane, no gene assigned.
- 1-phosphatidyl-1D-myo-inositol 3-phosphate (1-18:0, 2-16:1) [vacuolar membrane] <=> 1-phosphatidyl-1D-myo-inositol 3-phosphate (1-18:0, 2-16:1) [endoplasmic reticulum membrane]. 1-phosphatidyl-1D-myo-inositol 3-phosphate (1-18:0, 2-16:1) transport, vacuolar membrane-ER membrane, no gene assigned.
- 1-phosphatidyl-1D-myo-inositol 3-phosphate (1-18:1, 2-16:1) [vacuolar membrane] <=> 1-phosphatidyl-1D-myo-inositol 3-phosphate (1-18:1, 2-16:1) [endoplasmic reticulum membrane]. 1-phosphatidyl-1D-myo-inositol 3-phosphate (1-18:1, 2-16:1) transport, vacuolar membrane-ER membrane, no gene assigned.
- 1-phosphatidyl-1D-myo-inositol 3-phosphate (1-16:0, 2-18:1) [vacuolar membrane] <=> 1-phosphatidyl-1D-myo-inositol 3-phosphate (1-16:0, 2-18:1) [endoplasmic reticulum membrane]. 1-phosphatidyl-1D-myo-inositol 3-phosphate (1-16:0, 2-18:1) transport, vacuolar membrane-ER membrane, no gene assigned.
- 1-phosphatidyl-1D-myo-inositol 3-phosphate (1-16:1, 2-18:1) [vacuolar membrane] <=> 1-phosphatidyl-1D-myo-inositol 3-phosphate (1-16:1, 2-18:1) [endoplasmic reticulum membrane]. 1-phosphatidyl-1D-myo-inositol 3-phosphate (1-16:1, 2-18:1) transport, vacuolar membrane-ER membrane, no gene assigned.
- 1-phosphatidyl-1D-myo-inositol 3-phosphate (1-18:0, 2-18:1) [vacuolar membrane] <=> 1-phosphatidyl-1D-myo-inositol 3-phosphate (1-18:0, 2-18:1) [endoplasmic reticulum membrane]. 1-phosphatidyl-1D-myo-inositol 3-phosphate (1-18:0, 2-18:1) transport, vacuolar membrane-ER membrane, no gene assigned.
- 1-phosphatidyl-1D-myo-inositol 3-phosphate (1-18:1, 2-18:1) [vacuolar membrane] <=> 1-phosphatidyl-1D-myo-inositol 3-phosphate (1-18:1, 2-18:1) [endoplasmic reticulum membrane]. 1-phosphatidyl-1D-myo-inositol 3-phosphate (1-18:1, 2-18:1) transport, vacuolar membrane-ER membrane, no gene assigned.